290847.5 (emmamglass/PATHGENN): Drug metabolism - other enzymes
Organism: Helicobacter pylori 51
4 reactions and 4 genes.
The model file names no subsystems; reactions are grouped by the subsystem or pathway that their identifiers have in BiGG, VMH, KEGG or MetaCyc, so a group may be only a fragment of its pathway.
Identifiers like hpd:KHP_0498 are KEGG genes, often of other species, which seem to stand in for this genome's matching genes.

1. 6-thioinosine 5'-monophosphate:NAD+ oxidoreductase, EC 1.1.1.205
   6-Thioinosine 5'-monophosphate + H2O + NAD <-> 6-Thioxanthine 5'-monophosphate + NADH + H+  (cytosol)
   Genes: hpd:KHP_0498

2. 6-Thioxanthine 5'-Monophosphate:L-Glutamine Amido-Ligase (Amp-Forming), EC 6.3.5.2
   L-Glutamine + 6-Thioxanthine 5'-monophosphate + H2O + ATP <-> 6-Thioguanosine monophosphate + L-Glutamate + PPi + AMP + 3 H+  (cytosol)
   Genes: hpd:KHP_0947

3. alpha-fluoro-beta-ureidopropionic acid amidohydrolase, EC 3.5.1.6
   2-Fluoro-3-ureidopropionic acid + H2O + 2 H+ -> alpha-Fluoro-beta-alanine + CO2 + NH3  (cytosol)
   Genes: hhe:HH_1352

4. 5'-deoxy-5-fluorocytidine aminohydrolase, EC 3.5.4.5
   5'-Deoxy-5-fluorocytidine + H2O + H+ <-> Doxifluridine + NH3  (cytosol)
   Genes: dau:Daud_2046

Genes: hpd:KHP_0947, hpd:KHP_0498, hhe:HH_1352, dau:Daud_2046